Terpenoid backbone biosynthesis in Bradyrhizobium japonicum USDA 6
Subsystem of KBase model GCF_000284375.1, a genome-scale metabolic model of Bradyrhizobium japonicum USDA 6. It holds 12 reactions and 9 genes.
The model file names no subsystems; reactions are grouped by the subsystem or pathway that their identifiers have in BiGG, VMH, KEGG or MetaCyc, so a group may be only a fragment of its pathway.

- NADPH + H+ + 1-Hydroxy-2-methyl-2-butenyl 4-diphosphate -> H2O + NADP + DMAPP in the cytosol. dimethyallyl diphosphate:NADP+ oxidoreductase (EC 1.17.1.2), encoded by BJ6T_RS06640 and BJ6T_RS32525. KEGG R07219.
- Isopentenyldiphosphate + DMAPP -> PPi + H+ + Geranyldiphosphate in the cytosol. Dimethylallyl-diphosphate:isopentenyl-diphosphate (EC 2.5.1.1), encoded by BJ6T_RS04680 and BJ6T_RS37130. KEGG R01658.
- Isopentenyldiphosphate + Geranyldiphosphate -> PPi + H+ + Farnesyldiphosphate in the cytosol. Geranyl-diphosphate:isopentenyl-diphosphate geranyltrans-transferase (EC 2.5.1.10), encoded by BJ6T_RS04680 and BJ6T_RS37130. KEGG R02003.
- 8 Isopentenyldiphosphate + Farnesyldiphosphate <-> 8 PPi + 8 H+ + Bactoprenyl diphosphate in the cytosol. Undecaprenyl diphosphate synthase (EC 2.5.1.31), encoded by BJ6T_RS04200 and BJ6T_RS23355.
- 3 Isopentenyldiphosphate + Farnesyldiphosphate -> 3 PPi + 3 H+ + all-trans-Hexaprenyl diphosphate in the cytosol. (2E,6E)-farnesyl-diphosphate:isopentenyl-diphosphate farnesyltranstransferase (adding 3 isopentenyl units) (EC 2.5.1.83), no gene assigned. KEGG R09245.
- NADP + 2-C-methyl-D-erythritol4-phosphate <-> NADPH + H+ + 1-deoxy-D-xylulose5-phosphate in the cytosol. 1-Deoxy-D-xylulose-5-phosphate isomeroreductase (EC 1.1.1.267), encoded by BJ6T_RS23365. KEGG R05688.
- NADH + H+ + 1-Hydroxy-2-methyl-2-butenyl 4-diphosphate -> H2O + NAD + DMAPP in the cytosol. 1-hydroxy-2-methyl-2-(E)-butenyl 4-diphosphate reductase (dmpp) (EC 1.17.1.2), encoded by BJ6T_RS06640 and BJ6T_RS32525. KEGG R08210.
- NADH + H+ + 1-Hydroxy-2-methyl-2-butenyl 4-diphosphate -> H2O + NAD + Isopentenyldiphosphate in the cytosol. isopentenyl-diphosphate:NAD+ oxidoreductase (EC 1.17.1.2), encoded by BJ6T_RS06640 and BJ6T_RS32525. KEGG R08209.
- CTP + 2-C-methyl-D-erythritol4-phosphate <-> PPi + 4--cytidine5-diphospho-2-C-methyl-D-erythritol in the cytosol. CTP: 2-C-Methyl-D-erythritol 4-phosphate cytidylyltransferase (EC 2.7.7.60), encoded by BJ6T_RS25290. KEGG R05633.
- ATP + 4--cytidine5-diphospho-2-C-methyl-D-erythritol <-> ADP + H+ + 2-phospho-4--cytidine5-diphospho-2-C-methyl-D-erythritol in the cytosol. ATP:4-(Cytidine 5'-diphospho)-2-C-methyl-D-erythritol 2-phosphotransferase (EC 2.7.1.148), encoded by BJ6T_RS35150. KEGG R05634.
- 2-phospho-4--cytidine5-diphospho-2-C-methyl-D-erythritol <-> CMP + 2-C-methyl-D-erythritol2-4-cyclodiphosphate in the cytosol. 2-Phospho-4-(cytidine 5'-diphospho)-2-C-methyl-D-erythritol CMP-lyase (cyclizing) (EC 4.6.1.12), encoded by BJ6T_RS25290. KEGG R05637.
- NADPH + H+ + 1-Hydroxy-2-methyl-2-butenyl 4-diphosphate -> H2O + NADP + Isopentenyldiphosphate in the cytosol. isopentenyl-diphosphate:NAD(P)+ oxidoreductase (EC 1.17.1.2), encoded by BJ6T_RS06640 and BJ6T_RS32525. KEGG R05884.